One subsystem of Path2Models BMID000000142298, a genome-scale metabolic model of Bordetella bronchiseptica (strain MO149): 2 reactions and 9 genes.
The model assigns no subsystems; reactions are grouped by the KEGG pathway of their KEGG reaction, so a group may be only a fragment of its pathway. Arrows are two-way because the pipeline did not curate directions.

1. L-tyrosine:2-oxoglutarate aminotransferase, EC 2.6.1.1, 2.6.1.5, 2.6.1.57, 2.6.1.9
   2-oxoglutarate + L-tyrosine zwitterion <-> 3-(4-hydroxyphenyl)pyruvate + L-glutamate  (intracellular)
   Genes: BN115_0995 or BN115_1845 or BN115_3293 or BN115_4399 or BN115_1980 or BN115_4524 or BN115_1124 or BN115_2824
   KEGG R00734

2. Prephenate:NAD+ oxidoreductase(decarboxylating), EC 1.3.1.12, 1.3.1.43, 1.3.1.52
   prephenate + NAD(+) <-> NADH(2-) + CO(2) + 3-(4-hydroxyphenyl)pyruvate  (intracellular)
   Genes: BN115_3258
   KEGG R01728

Subsystem: Novobiocin biosynthesis